AGORA 1.03 Staphylococcus hominis subsp. hominis C80: Aminosugar metabolism
Organism: Staphylococcus hominis subsp. hominis C80
13 reactions and 13 genes.

1. N-Acetylneuraminate lyase, EC 4.1.3.3
   N-acetylneuraminate => N-acetyl-D-mannosamine + pyruvate  (cytosol)
   Genes: g.1455.peg.1679 or g.1455.peg.1679

2. N-Acetyl-D-Mannosamine Kinase, EC 2.7.1.60
   N-acetyl-D-mannosamine + ATP => N-acetyl-D-mannosamine 6-phosphate(2-) + ADP + proton  (cytosol)
   Genes: g.1455.peg.1554

3. N-acetylmannosamine 6-phosphate epimerase, EC 5.1.3.9
   N-acetyl-D-mannosamine 6-phosphate(2-) <=> N-acetyl-D-glucosamine 6-phosphate(2-)  (cytosol)
   Genes: g.1455.peg.1562

4. Phosphoacetylglucosamine Mutase, EC 5.4.2.3
   N-acetyl-D-glucosamine 6-phosphate(2-) <=> N-Acetyl-D-glucosamine 1-phosphate  (cytosol)
   Genes: g.1455.peg.2137

5. UDP-N-Acetylglucosamine Diphosphorylase, EC 2.7.7.23
   N-Acetyl-D-glucosamine 1-phosphate + proton + UTP => Diphosphate + UDP-N-acetyl-alpha-D-glucosamine(2-)  (cytosol)
   Genes: 435837.3.peg.2205

6. UDP-N-acetylglucosamine 2-epimerase, EC 5.1.3.14
   UDP-N-acetyl-alpha-D-glucosamine(2-) <=> UDP-N-acetyl-D-mannosamine  (cytosol)
   Genes: g.1455.peg.2075

7. beta-1,4-N-acetylmannosaminyltransferase
   UDP-N-acetyl-D-mannosamine + Undecaprenyl diphospho N-acetyl-glucosamine <=> N-Acetyl-beta-D-mannosaminyl-1,4-N-acetyl-D- glucosaminyldiphosphoundecaprenol + proton + UDP  (cytosol)
   Genes: g.1455.peg.2019

8. UDP-N-acetyl-D-glucosamine 2-epimerase (Hydrolysis), EC 3.2.1.183, 5.1.3.14, 5.1.3.7
   Water + UDP-N-acetyl-alpha-D-glucosamine(2-) <=> N-acetyl-D-mannosamine + proton + UDP  (cytosol)
   Genes: g.1455.peg.2075

9. UDP-N-Acetylglucosamine 4-Epimerase, EC 5.1.3.2, 5.1.3.7
   UDP-N-acetyl-alpha-D-glucosamine(2-) <=> UDP-N-acetyl-D-galactosamine(2-)  (cytosol)
   Genes: g.1455.peg.1153

10. UDP-N-acetylglucosamine 1-carboxyvinyltransferase (EC 2.5.1.7)
   Phosphoenolpyruvate + UDP-N-acetyl-alpha-D-glucosamine(2-) <=> hydrogenphosphate + UDP-N-acetyl-3-O-(1-carboxyvinyl)-D-glucosamine  (cytosol)
   Genes: g.1455.peg.2127 or g.1455.peg.2083

11. N-Acetylglucosamine-6-Phosphate Deacetylase, EC 3.5.1.25
   N-acetyl-D-glucosamine 6-phosphate(2-) + Water => acetate + D-Glucosamine 6-phosphate  (cytosol)
   Genes: g.1455.peg.1103

12. Glucosamine-6-Phosphate Deaminase, EC 3.5.99.6
   D-Glucosamine 6-phosphate + Water => D-Fructose 6-phosphate + Ammonium  (cytosol)
   Genes: g.1455.peg.1920

13. Glutamine-Fructose-6-Phosphate Transaminase, EC 2.6.1.16
   D-Fructose 6-phosphate + L-glutamine => D-Glucosamine 6-phosphate + L-glutamate(1-)  (cytosol)
   Genes: 435837.3.peg.787

Genes: g.1455.peg.2137, g.1455.peg.1679, g.1455.peg.1103, g.1455.peg.1562, g.1455.peg.1554, g.1455.peg.1920, 435837.3.peg.787, g.1455.peg.2019, g.1455.peg.2075, g.1455.peg.1153, g.1455.peg.2127, g.1455.peg.2083, 435837.3.peg.2205